One subsystem of eciCW773-integrated (HanhanXioyoge/ECOMAP), a genome-scale metabolic model of Corynebacterium glutamicum ATCC 13032: 12 reactions.
The model file names no subsystems; reactions are grouped by the subsystem or pathway that their identifiers have in BiGG, VMH, KEGG or MetaCyc, so a group may be only a fragment of its pathway.

1. L-aspartate transport in via proton symport  reversible
   L-Aspartate [extracellular space] + H+ [extracellular space] -> L-Aspartate [cytosol] + H+ [cytosol]

2. trehalose transport via ABC system
   ATP [cytosol] + H2O [cytosol] + Trehalose [extracellular space] -> ADP [cytosol] + H+ [cytosol] + Phosphate [cytosol] + Trehalose [cytosol]

3. cytidine transport in via proton symport, reversible
   Cytidine [extracellular space] + H+ [extracellular space] -> Cytidine [cytosol] + H+ [cytosol]

4. cytidine transport in via proton symport, reversible (reversible)
   Cytidine [cytosol] + H+ [cytosol] -> Cytidine [extracellular space] + H+ [extracellular space]

5. L-gln reversible transport via proton symport
   L-Glutamine [extracellular space] + H+ [extracellular space] -> L-Glutamine [cytosol] + H+ [cytosol]

6. L-gln reversible transport via proton symport (reversible)
   L-Glutamine [cytosol] + H+ [cytosol] -> L-Glutamine [extracellular space] + H+ [extracellular space]

7. L-met reversible transport via proton symport
   H+ [extracellular space] + L-Methionine [extracellular space] -> H+ [cytosol] + L-Methionine [cytosol]

8. L-met reversible transport via proton symport (reversible)
   H+ [cytosol] + L-Methionine [cytosol] -> H+ [extracellular space] + L-Methionine [extracellular space]

9. thymidine transport in via proton symport, reversible
   H+ [extracellular space] + Thymidine [extracellular space] -> H+ [cytosol] + Thymidine [cytosol]

10. thymidine transport in via proton symport, reversible (reversible)
   H+ [cytosol] + Thymidine [cytosol] -> H+ [extracellular space] + Thymidine [extracellular space]

11. uridine transport in via proton symport, reversible
   H+ [extracellular space] + Uridine [extracellular space] -> H+ [cytosol] + Uridine [cytosol]

12. uridine transport in via proton symport, reversible (reversible)
   H+ [cytosol] + Uridine [cytosol] -> H+ [extracellular space] + Uridine [extracellular space]

Subsystem: Transport, periplasmatic